Pathway: Biosynthesis of secondary metabolites - Photobacterium ganghwense (part 3 of 3)
KEGG pathway pgh01110
Organism: Photobacterium ganghwense (Prokaryotes > Bacteria > other Gammaproteobacteria > Photobacterium)
Projected from a reference pathway through KEGG orthologs, so not all of it need apply to this organism.
Only part of this genome's gene assignments is listed here.

[Further reactions]
  Links D-Glyceraldehyde and D-Glycerate. D-Glyceraldehyde + NAD+ + H2O <=> D-Glycerate + NADH + H+ (R01752, EC 1.2.1.3). Catalysed by aldehyde dehydrogenase (NAD+): FH974_08090.
  Links Triacylglycerol and 1,2-Diacyl-sn-glycerol. Triacylglycerol + H2O <=> 1,2-Diacyl-sn-glycerol + Fatty acid (R02250, EC 3.1.1.3). Catalysed by triacylglycerol lipase: FH974_07335.
  CDP-diacylglycerol <=> Phosphatidylserine. CDP-diacylglycerol + L-Serine <=> CMP + Phosphatidylserine (R01800, EC 2.7.8.8). Catalysed by CDP-diacylglycerol---serine O-phosphatidyltransferase: pssA (FH974_15035).
  Phosphatidylserine <=> Phosphatidylethanolamine. Phosphatidylserine <=> Phosphatidylethanolamine + CO2 (R02055, EC 4.1.1.65). Catalysed by phosphatidylserine decarboxylase: psd (FH974_14655).
  Phosphatidate <=> CDP-diacylglycerol. CTP + Phosphatidate <=> Diphosphate + CDP-diacylglycerol (R01799, EC 2.7.7.41). Catalysed by phosphatidate cytidylyltransferase: FH974_03095.
  Phosphatidate <=> 1-Acyl-sn-glycerol 3-phosphate. Phosphatidate + CoA <=> 1-Acyl-sn-glycerol 3-phosphate + Acyl-CoA (R02241, EC 2.3.1.51). Catalysed by 1-acyl-sn-glycerol-3-phosphate acyltransferase: FH974_13635, FH974_22385.
  1,2-Diacyl-sn-glycerol <=> Phosphatidate. ATP + 1,2-Diacyl-sn-glycerol <=> ADP + Phosphatidate (R02240, EC 2.7.1.107). Catalysed by diacylglycerol kinase (ATP): FH974_16520, FH974_16685; diacylglycerol kinase (ATP): FH974_23565.
  Links Triacylglycerol and 1,2-Diacyl-sn-glycerol. Triacylglycerol + CoA <=> 1,2-Diacyl-sn-glycerol + Acyl-CoA (R02251, EC 2.3.1.20). Catalysed by wax synthase / diacylglycerol O-acyltransferase: FH974_09500.
  ADP <=> ATP. ATP + NDP <=> ADP + Nucleoside triphosphate (R00331, EC 2.7.4.6). Catalysed by nucleoside-diphosphate kinase: ndk (FH974_12345).
  L-Glutamate 5-semialdehyde <=> L-Glutamyl 5-phosphate. L-Glutamate 5-semialdehyde + Orthophosphate + NADP+ <=> L-Glutamyl 5-phosphate + NADPH + H+ (R03313, EC 1.2.1.41). Catalysed by glutamate-5-semialdehyde dehydrogenase: FH974_11990.
  N-Acetyl-L-glutamate 5-semialdehyde <=> N-Acetyl-L-glutamate 5-phosphate. N-Acetyl-L-glutamate 5-semialdehyde + Orthophosphate + NADP+ <=> N-Acetyl-L-glutamate 5-phosphate + NADPH + H+ (R03443, EC 1.2.1.38). Catalysed by N-acetyl-gamma-glutamyl-phosphate reductase: argC (FH974_01015).
  L-Ornithine <=> Putrescine. L-Ornithine <=> Putrescine + CO2 (R00670, EC 4.1.1.17). Catalysed by ornithine decarboxylase: FH974_23080.
  sn-Glycerol 3-phosphate <=> Glycerone phosphate. sn-Glycerol 3-phosphate + NAD+ <=> Glycerone phosphate + NADH + H+ (R00842, EC 1.1.1.94). Catalysed by glycerol-3-phosphate dehydrogenase (NAD(P)+): gpsA (FH974_00860).
  sn-Glycerol 3-phosphate <=> Glycerone phosphate. sn-Glycerol 3-phosphate + NADP+ <=> Glycerone phosphate + NADPH + H+ (R00844, EC 1.1.1.94). Catalysed by glycerol-3-phosphate dehydrogenase (NAD(P)+): gpsA.
  sn-Glycerol 3-phosphate <=> Glycerone phosphate. sn-Glycerol 3-phosphate + FAD <=> Glycerone phosphate + FADH2 (R00848, EC 1.1.5.3). Catalysed by glycerol-3-phosphate dehydrogenase: glpD (FH974_00520); glycerol-3-phosphate dehydrogenase subunit B: glpB (FH974_06495); glycerol-3-phosphate dehydrogenase subunit C: glpC (FH974_06490).
  sn-Glycerol 3-phosphate <=> 1-Acyl-sn-glycerol 3-phosphate. sn-Glycerol 3-phosphate + Acyl-CoA <=> 1-Acyl-sn-glycerol 3-phosphate + CoA (R00851, EC 2.3.1.15). Catalysed by glycerol-3-phosphate O-acyltransferase: plsB (FH974_00540).
  sn-Glycerol 3-phosphate <=> 1-Acyl-sn-glycerol 3-phosphate. Acyl phosphate + sn-Glycerol 3-phosphate <=> 1-Acyl-sn-glycerol 3-phosphate + Orthophosphate (R12241, EC 2.3.1.275). Catalysed by acyl phosphate:glycerol-3-phosphate acyltransferase: plsY (FH974_13745).
  D-Ribulose 5-phosphate <=> D-Xylulose 5-phosphate (R01529, EC 5.1.3.1). Catalysed by ribulose-phosphate 3-epimerase: FH974_01110.
  2-Polyprenyl-6-methoxyphenol <=> 2-Polyprenyl-6-methoxy-1,4-benzoquinone. 2-Polyprenyl-6-methoxyphenol + Oxygen <=> 2-Polyprenyl-6-methoxy-1,4-benzoquinone + H2O (R08773, EC 1.14.13.-). Catalysed by 2-octaprenyl-6-methoxyphenol hydroxylase: ubiH.
  2-Polyprenyl-6-methoxy-1,4-benzoquinone <=> 2-Polyprenyl-3-methyl-6-methoxy-1,4-benzoquinone. 2-Polyprenyl-6-methoxy-1,4-benzoquinone + S-Adenosyl-L-methionine <=> 2-Polyprenyl-3-methyl-6-methoxy-1,4-benzoquinone + S-Adenosyl-L-homocysteine (R08774). Catalysed by demethylmenaquinone methyltransferase / 2-methoxy-6-polyprenyl-1,4-benzoquinol methylase: ubiE.
  2-Polyprenyl-3-methyl-6-methoxy-1,4-benzoquinone <=> 2-Polyprenyl-3-methyl-5-hydroxy-6-methoxy-1,4-benzoquinone. 2-Polyprenyl-3-methyl-6-methoxy-1,4-benzoquinone + Reduced acceptor + Oxygen <=> 2-Polyprenyl-3-methyl-5-hydroxy-6-methoxy-1,4-benzoquinone + Acceptor + H2O (R08775, EC 1.14.13.-). Catalysed by 3-demethoxyubiquinol 3-hydroxylase: FH974_03575.
  D-Fructose 6-phosphate <=> D-Fructose 1,6-bisphosphate. ATP + D-Fructose 6-phosphate <=> ADP + D-Fructose 1,6-bisphosphate (R00756, EC 2.7.1.11). Catalysed by 6-phosphofructokinase 1: pfkA (FH974_00890).
  D-Fructose 1,6-bisphosphate <=> Glycerone phosphate + D-Glyceraldehyde 3-phosphate (R01068, EC 4.1.2.13). Catalysed by fructose-bisphosphate aldolase, class II: fbaA (FH974_02345).
  D-Glyceraldehyde 3-phosphate <=> Glycerone phosphate (R01015, EC 5.3.1.1). Catalysed by triosephosphate isomerase (TIM): tpiA (FH974_00895).
  D-Glyceraldehyde 3-phosphate <=> 3-Phospho-D-glyceroyl phosphate. D-Glyceraldehyde 3-phosphate + Orthophosphate + NAD+ <=> 3-Phospho-D-glyceroyl phosphate + NADH + H+ (R01061, EC 1.2.1.12). Catalysed by glyceraldehyde 3-phosphate dehydrogenase (phosphorylating): FH974_08935, gap (FH974_10760).
  D-Glyceraldehyde 3-phosphate + D-Fructose 6-phosphate <=> D-Erythrose 4-phosphate + D-Xylulose 5-phosphate. D-Fructose 6-phosphate + D-Glyceraldehyde 3-phosphate <=> D-Erythrose 4-phosphate + D-Xylulose 5-phosphate (R01067, EC 2.2.1.1). Catalysed by transketolase: tkt (FH974_02330), tkt (FH974_16255).
  D-Glyceraldehyde 3-phosphate + Sedoheptulose 7-phosphate <=> D-Xylulose 5-phosphate + D-Ribose 5-phosphate. Sedoheptulose 7-phosphate + D-Glyceraldehyde 3-phosphate <=> D-Ribose 5-phosphate + D-Xylulose 5-phosphate (R01641, EC 2.2.1.1). Catalysed by transketolase: tkt.
  D-Ribose 5-phosphate <=> 5-Phospho-alpha-D-ribose 1-diphosphate. ATP + D-Ribose 5-phosphate <=> AMP + 5-Phospho-alpha-D-ribose 1-diphosphate (R01049, EC 2.7.6.1). Catalysed by ribose-phosphate pyrophosphokinase: FH974_03710.
  D-Ribose 5-phosphate <=> D-Ribulose 5-phosphate (R01056, EC 5.3.1.6). Catalysed by ribose 5-phosphate isomerase A: rpiA (FH974_02380).
  D-Glyceraldehyde 3-phosphate + Sedoheptulose 7-phosphate <=> D-Erythrose 4-phosphate + D-Fructose 6-phosphate. Sedoheptulose 7-phosphate + D-Glyceraldehyde 3-phosphate <=> D-Erythrose 4-phosphate + D-Fructose 6-phosphate (R08575, EC 2.2.1.2). Catalysed by transaldolase: tal (FH974_16260).
  D-Fructose 6-phosphate <=> D-Fructose 1,6-bisphosphate. D-Fructose 1,6-bisphosphate + H2O <=> D-Fructose 6-phosphate + Orthophosphate (R00762, EC 3.1.3.11). Catalysed by fructose-1,6-bisphosphatase II: glpX (FH974_00920); fructose-1,6-bisphosphatase I: fbp (FH974_14065).
  2-Oxoadipate <=> Glutaryl-CoA. 2-Oxoadipate + CoA + NAD+ <=> Glutaryl-CoA + CO2 + NADH + H+ (R01933, EC 1.2.1.-). Catalysed by dihydrolipoyl dehydrogenase: FH974_01040, lpdA; 2-oxoglutarate dehydrogenase E2 component (dihydrolipoamide succinyltransferase): odhB.
  Indole <=> L-Tryptophan. L-Serine + Indole <=> L-Tryptophan + H2O (R00674, EC 4.2.1.20). Catalysed by tryptophan synthase alpha chain: trpA; tryptophan synthase beta chain: trpB.
  L-Arginine <=> Urea + L-Ornithine. L-Arginine + H2O <=> L-Ornithine + Urea (R00551, EC 3.5.3.1). Catalysed by arginase: FH974_24250.
  L-Arginine <=> L-Citrulline. L-Arginine + H2O <=> L-Citrulline + Ammonia (R00552, EC 3.5.3.6). Catalysed by arginine deiminase: arcA (FH974_13590).
  L-Arginine <=> Agmatine. L-Arginine <=> Agmatine + CO2 (R00566, EC 4.1.1.19). Catalysed by arginine decarboxylase: speA (FH974_10395).
  Agmatine <=> Putrescine. Agmatine + H2O <=> Putrescine + Urea (R01157, EC 3.5.3.11). Catalysed by agmatinase: speB (FH974_10400).
  Agmatine <=> N-Carbamoylputrescine. Agmatine + H2O <=> N-Carbamoylputrescine + Ammonia (R01416, EC 3.5.3.12). Catalysed by agmatine deiminase: aguA (FH974_08460).
  Prephenate <=> 3-(4-Hydroxyphenyl)pyruvate. Prephenate + NAD+ <=> 3-(4-Hydroxyphenyl)pyruvate + CO2 + NADH + H+ (R01728, EC 1.3.1.12). Catalysed by chorismate mutase / prephenate dehydrogenase: tyrA.
  Isocitrate <=> Oxalosuccinate. Isocitrate + NADP+ <=> Oxalosuccinate + NADPH + H+ (R01899, EC 1.1.1.42). Catalysed by isocitrate dehydrogenase: icd (FH974_10420).
  Oxalosuccinate <=> 2-Oxoglutarate. Oxalosuccinate <=> 2-Oxoglutarate + CO2 (R00268, EC 1.1.1.42). Catalysed by isocitrate dehydrogenase: icd.
  (S)-Malate <=> Fumarate. (S)-Malate <=> Fumarate + H2O (R01082, EC 4.2.1.2). Catalysed by fumarate hydratase, class I: FH974_10260; fumarate hydratase, class II: FH974_14805, FH974_22480.
  D-Glucose 1-phosphate <=> alpha-D-Glucose 6-phosphate (R00959, EC 5.4.2.2). Catalysed by phosphoglucomutase: pgm (FH974_04685).
  alpha-D-Glucose 6-phosphate <=> beta-D-Glucose 6-phosphate (R02739, EC 5.1.3.15, 5.3.1.9). Catalysed by glucose-6-phosphate 1-epimerase: FH974_10765; glucose-6-phosphate isomerase: pgi (FH974_14395).
  beta-D-Glucose 6-phosphate <=> D-Glucono-1,5-lactone 6-phosphate. beta-D-Glucose 6-phosphate + NADP+ <=> D-Glucono-1,5-lactone 6-phosphate + NADPH + H+ (R02736, EC 1.1.1.363, 1.1.1.49). Catalysed by glucose-6-phosphate 1-dehydrogenase: FH974_06800.
  D-Glucono-1,5-lactone 6-phosphate <=> 6-Phospho-D-gluconate. D-Glucono-1,5-lactone 6-phosphate + H2O <=> 6-Phospho-D-gluconate (R02035, EC 3.1.1.31). Catalysed by 6-phosphogluconolactonase: pgl (FH974_06805).
  6-Phospho-D-gluconate <=> D-Ribulose 5-phosphate. 6-Phospho-D-gluconate + NADP+ <=> D-Ribulose 5-phosphate + CO2 + NADPH + H+ (R01528, EC 1.1.1.44). Catalysed by 6-phosphogluconate dehydrogenase: gnd (FH974_06810).
  6-Phospho-D-gluconate <=> D-Ribulose 5-phosphate. 6-Phospho-D-gluconate + NAD+ <=> D-Ribulose 5-phosphate + CO2 + NADH + H+ (R10221, EC 1.1.1.343). Catalysed by 6-phosphogluconate dehydrogenase: gnd.
  beta-D-Glucose 6-phosphate <=> D-Glucono-1,5-lactone 6-phosphate. beta-D-Glucose 6-phosphate + NAD+ <=> D-Glucono-1,5-lactone 6-phosphate + NADH + H+ (R10907, EC 1.1.1.363). Catalysed by glucose-6-phosphate 1-dehydrogenase: FH974_06800.
  alpha-D-Glucose 6-phosphate <=> beta-D-Fructose 6-phosphate (R02740, EC 5.3.1.9). Catalysed by glucose-6-phosphate isomerase: pgi.
  alpha-D-Glucose 6-phosphate <=> D-Fructose 6-phosphate (R13199, EC 5.3.1.9). Catalysed by glucose-6-phosphate isomerase: pgi.
  D-Glucose 1-phosphate <=> D-Glucose 6-phosphate (R08639, EC 5.4.2.2). Catalysed by phosphoglucomutase: pgm.
  D-Gluconic acid <=> 6-Phospho-D-gluconate. ATP + D-Gluconic acid <=> ADP + 6-Phospho-D-gluconate (R01737, EC 2.7.1.12). Catalysed by gluconokinase: FH974_24905.
  D-Glucose 6-phosphate <=> D-Fructose 6-phosphate (R00771, EC 5.3.1.9). Catalysed by glucose-6-phosphate isomerase: pgi.
  1D-myo-Inositol 3-phosphate <=> myo-Inositol. 1D-myo-Inositol 3-phosphate + H2O <=> myo-Inositol + Orthophosphate (R01187, EC 3.1.3.25). Catalysed by myo-inositol-1(or 4)-monophosphatase: suhB (FH974_12405), FH974_24675.
  myo-Inositol <=> 2,4,6/3,5-Pentahydroxycyclohexanone. myo-Inositol + NAD+ <=> 2,4,6/3,5-Pentahydroxycyclohexanone + NADH + H+ (R01183, EC 1.1.1.18). Catalysed by myo-inositol 2-dehydrogenase / D-chiro-inositol 1-dehydrogenase: iolG (FH974_18075).
  Starch <=> D-Glucose 1-phosphate. Starch + Orthophosphate <=> Amylose + D-Glucose 1-phosphate (R02111, EC 2.4.1.1). Catalysed by glycogen phosphorylase: FH974_22205; 4-alpha-glucanotransferase: malQ (FH974_22200); pullulanase: pulA (FH974_19320).
  Starch <=> Maltose + Dextrin. Starch <=> Dextrin + Maltose (R02112, EC 3.2.1.1). Catalysed by alpha-amylase: FH974_22470.
  Maltodextrin <=> Maltose. Maltodextrin + H2O <=> Maltose (R11262, EC 3.2.1.1). Catalysed by alpha-amylase: FH974_22470.
  L-Homoserine <=> O-Succinyl-L-homoserine. Succinyl-CoA + L-Homoserine <=> CoA + O-Succinyl-L-homoserine (R01777, EC 2.3.1.46). Catalysed by homoserine O-succinyltransferase/O-acetyltransferase: metA (FH974_01445).
  O-Succinyl-L-homoserine <=> Succinate + L-Cystathionine. O-Succinyl-L-homoserine + L-Cysteine <=> L-Cystathionine + Succinate (R03260, EC 2.5.1.48). Catalysed by cystathionine gamma-synthase: FH974_00990.
  Succinate <=> Succinyl-CoA. ATP + Succinate + CoA <=> ADP + Orthophosphate + Succinyl-CoA (R00405, EC 6.2.1.5). Catalysed by succinyl-CoA synthetase alpha subunit: sucD (FH974_04740); succinyl-CoA synthetase beta subunit: sucC (FH974_04735).
  Succinate <=> Fumarate. Quinone + Succinate <=> Hydroquinone + Fumarate (R02164, EC 1.3.5.1). Catalysed by succinate dehydrogenase flavoprotein subunit: sdhA (FH974_04715); succinate dehydrogenase iron-sulfur subunit: FH974_04720; succinate dehydrogenase cytochrome b subunit: sdhC (FH974_04705); succinate dehydrogenase membrane anchor subunit: sdhD (FH974_04710); succinate dehydrogenase flavoprotein subunit: frdA (FH974_14685); succinate dehydrogenase iron-sulfur subunit: FH974_14690; succinate dehydrogenase subunit C: frdC (FH974_14695); succinate dehydrogenase subunit D: frdD (FH974_14700).
  L-Threonine <=> Glycine. L-Threonine <=> Glycine + Acetaldehyde (R00751, EC 4.1.2.48). Catalysed by threonine aldolase: ltaE (FH974_19080).
  L-Threonine <=> 2-Oxobutanoate. L-Threonine <=> 2-Oxobutanoate + Ammonia (R00996, EC 4.3.1.19). Catalysed by threonine dehydratase: ilvA.
  Penicillin <=> 6-Aminopenicillanate. Penicillin + H2O <=> Carboxylate + 6-Aminopenicillanate (R02170, EC 3.5.1.11). Catalysed by penicillin G amidase: FH974_25125.
  Fe-coproporphyrin III <=> Coproporphyrin III. Fe-coproporphyrin III + 2 H+ <=> Coproporphyrin III + Fe2+ (R11329, EC 4.99.1.9). Catalysed by protoporphyrin/coproporphyrin ferrochelatase: hemH.
  Aminofructose 6-phosphate <=> Iminoerythrose 4-phosphate. Aminofructose 6-phosphate + D-Ribose 5-phosphate <=> Iminoerythrose 4-phosphate + Sedoheptulose 7-phosphate (R06590, EC 2.2.1.1). Catalysed by transketolase: tkt.
  AMP <=> ADP. ATP + AMP <=> 2 ADP (R00127, EC 2.7.4.3). Catalysed by adenylate kinase: adk (FH974_04600).
  IMP <=> 1-(5'-Phosphoribosyl)-5-formamido-4-imidazolecarboxamide. IMP + H2O <=> 1-(5'-Phosphoribosyl)-5-formamido-4-imidazolecarboxamide (R01127, EC 3.5.4.10). Catalysed by phosphoribosylaminoimidazolecarboxamide formyltransferase / IMP cyclohydrolase: purH (FH974_14885).
  IMP <=> Xanthosine 5'-phosphate. IMP + NAD+ + H2O <=> Xanthosine 5'-phosphate + NADH + H+ (R01130, EC 1.1.1.205). Catalysed by IMP dehydrogenase: guaB (FH974_12285).
  Xanthosine 5'-phosphate <=> Xanthine. Xanthosine 5'-phosphate + Diphosphate <=> Xanthine + 5-Phospho-alpha-D-ribose 1-diphosphate (R02142, EC 2.4.2.22, 2.4.2.8). Catalysed by hypoxanthine phosphoribosyltransferase: hpt (FH974_02020); xanthine phosphoribosyltransferase: gpt (FH974_12015).
  Xanthosine 5'-phosphate <=> Xanthosine. Xanthosine 5'-phosphate + H2O <=> Xanthosine + Orthophosphate (R02719, EC 3.1.3.5). Catalysed by 5'-nucleotidase: FH974_07370, FH974_20320; 5'/3'-nucleotidase: surE (FH974_02580); 5'-nucleotidase / UDP-sugar diphosphatase: FH974_03775, FH974_07355.
  Xanthosine <=> Xanthine. Xanthosine + Orthophosphate <=> Xanthine + alpha-D-Ribose 1-phosphate (R02297, EC 2.4.2.1). Catalysed by purine-nucleoside phosphorylase: deoD (FH974_12835), deoD (FH974_16345); purine/pyrimidine-nucleoside phosphorylase: FH974_14875.
  L-Asparagine <=> L-Aspartate. L-Asparagine + H2O <=> L-Aspartate + Ammonia (R00485, EC 3.5.1.1). Catalysed by L-asparaginase: ansA (FH974_10730), ansB (FH974_21990).
  Sulfate <=> Adenylyl sulfate. ATP + Sulfate <=> Diphosphate + Adenylyl sulfate (R00529, EC 2.7.7.4). Catalysed by sulfate adenylyltransferase subunit 1: cysN (FH974_14295); sulfate adenylyltransferase subunit 2: cysD (FH974_14300).
  L-Asparagine <=> L-Aspartate. ATP + L-Aspartate + L-Glutamine + H2O <=> AMP + Diphosphate + L-Asparagine + L-Glutamate (R00578, EC 6.3.5.4). Catalysed by asparagine synthase (glutamine-hydrolysing): asnB (FH974_04620), FH974_09810.
  Ethanol <=> Acetaldehyde. Ethanol + NADP+ <=> Acetaldehyde + NADPH + H+ (R00746, EC 1.1.1.2). Catalysed by alcohol dehydrogenase (NADP+): FH974_21655.
  Ethanol <=> Acetaldehyde. Ethanol + NAD+ <=> Acetaldehyde + NADH + H+ (R00754, EC 1.1.1.1). Catalysed by S-(hydroxymethyl)glutathione dehydrogenase / alcohol dehydrogenase: FH974_12250; acetaldehyde dehydrogenase / alcohol dehydrogenase: adhE (FH974_05005); alcohol dehydrogenase: yiaY (FH974_05245).
  5-Phosphoribosylamine <=> 5-Phospho-alpha-D-ribose 1-diphosphate. 5-Phosphoribosylamine + Diphosphate + L-Glutamate <=> L-Glutamine + 5-Phospho-alpha-D-ribose 1-diphosphate + H2O (R01072, EC 2.4.2.14). Catalysed by amidophosphoribosyltransferase: purF (FH974_11200).
  L-Leucine <=> 4-Methyl-2-oxopentanoate. L-Leucine + 2-Oxoglutarate <=> 4-Methyl-2-oxopentanoate + L-Glutamate (R01090, EC 2.6.1.42). Catalysed by branched-chain amino acid aminotransferase: ilvE.
  Butanoyl-CoA <=> Crotonoyl-CoA. Butanoyl-CoA + NAD+ <=> Crotonoyl-CoA + NADH + H+ (R01171, EC 1.3.1.44). Catalysed by enoyl-[acyl-carrier protein] reductase / trans-2-enoyl-CoA reductase (NAD+): FH974_10340, FH974_24640.
  alpha-D-Glucose <=> beta-D-Glucose (R01602, EC 5.1.3.3). Catalysed by aldose 1-epimerase: FH974_23760.
  Apo-[acyl-carrier protein] <=> Acyl-carrier protein. CoA + Apo-[acyl-carrier protein] <=> Adenosine 3',5'-bisphosphate + Acyl-carrier protein (R01625, EC 2.7.8.7). Catalysed by holo-[acyl-carrier protein] synthase: FH974_02525; enterobactin synthetase component D / holo-[acyl-carrier protein] synthase: FH974_12645.
  (S)-3-Hydroxybutanoyl-CoA <=> Acetoacetyl-CoA. (S)-3-Hydroxybutanoyl-CoA + NAD+ <=> Acetoacetyl-CoA + NADH + H+ (R01975, EC 1.1.1.35). Catalysed by 3-hydroxyacyl-CoA dehydrogenase / enoyl-CoA hydratase / 3-hydroxybutyryl-CoA epimerase: fadJ (FH974_04215); 3-hydroxyacyl-CoA dehydrogenase / enoyl-CoA hydratase / 3-hydroxybutyryl-CoA epimerase / enoyl-CoA isomerase: fadB (FH974_00085).
  N-Acetylornithine <=> N-Acetyl-L-glutamate 5-semialdehyde. N-Acetylornithine + 2-Oxoglutarate <=> N-Acetyl-L-glutamate 5-semialdehyde + L-Glutamate (R02283, EC 2.6.1.11). Catalysed by acetylornithine/N-succinyldiaminopimelate aminotransferase: FH974_01130.
  Long-chain acyl-CoA <=> Long-chain alcohol. Long-chain acyl-CoA + 2 NADPH + 2 H+ <=> Long-chain alcohol + 2 NADP+ + CoA (R10104, EC 1.2.1.84). Catalysed by alcohol-forming fatty acyl-CoA reductase: FH974_07595.
  Long-chain alcohol <=> Wax ester. Long-chain acyl-CoA + Long-chain alcohol <=> CoA + Wax ester (R13459, EC 2.3.1.75). Catalysed by wax synthase / diacylglycerol O-acyltransferase: FH974_09500.
  (S)-3-Hydroxybutanoyl-CoA <=> Crotonoyl-CoA. (S)-3-Hydroxybutanoyl-CoA <=> Crotonoyl-CoA + H2O (R03026, EC 4.2.1.17). Catalysed by enoyl-CoA hydratase: FH974_25175; 3-hydroxyacyl-CoA dehydrogenase / enoyl-CoA hydratase / 3-hydroxybutyryl-CoA epimerase: fadJ; 3-hydroxyacyl-CoA dehydrogenase / enoyl-CoA hydratase / 3-hydroxybutyryl-CoA epimerase / enoyl-CoA isomerase: fadB.
  Links (S)-2-Methylbutanoyl-CoA and CoA. (S)-2-Methylbutanoyl-CoA + Enzyme N6-(dihydrolipoyl)lysine <=> CoA + [Dihydrolipoyllysine-residue (2-methylpropanoyl)transferase] S-(2-methylbutanoyl)dihydrolipoyllysine (R03174, EC 2.3.1.168). Catalysed by 2-oxoisovalerate dehydrogenase E2 component (dihydrolipoyl transacylase): FH974_20985.
  5-Phosphoribosylamine <=> 5'-Phosphoribosylglycinamide. ATP + 5-Phosphoribosylamine + Glycine <=> ADP + Orthophosphate + 5'-Phosphoribosylglycinamide (R04144, EC 6.3.4.13). Catalysed by phosphoribosylamine---glycine ligase: purD (FH974_14890).
  5'-Phosphoribosylglycinamide <=> 5'-Phosphoribosyl-N-formylglycinamide. 10-Formyltetrahydrofolate + 5'-Phosphoribosylglycinamide <=> Tetrahydrofolate + 5'-Phosphoribosyl-N-formylglycinamide (R04325, EC 2.1.2.2). Catalysed by phosphoribosylglycinamide formyltransferase 1: purN (FH974_03400).
  5'-Phosphoribosyl-N-formylglycinamide <=> 2-(Formamido)-N1-(5'-phosphoribosyl)acetamidine. ATP + 5'-Phosphoribosyl-N-formylglycinamide + L-Glutamine + H2O <=> ADP + Orthophosphate + 2-(Formamido)-N1-(5'-phosphoribosyl)acetamidine + L-Glutamate (R04463, EC 6.3.5.3). Catalysed by phosphoribosylformylglycinamidine synthase: purL (FH974_12230).
  2-(Formamido)-N1-(5'-phosphoribosyl)acetamidine <=> Aminoimidazole ribotide. ATP + 2-(Formamido)-N1-(5'-phosphoribosyl)acetamidine <=> ADP + Orthophosphate + Aminoimidazole ribotide (R04208, EC 6.3.3.1). Catalysed by phosphoribosylformylglycinamidine cyclo-ligase: purM (FH974_03405).
  Aminoimidazole ribotide <=> 5-Carboxyamino-1-(5-phospho-D-ribosyl)imidazole. ATP + Aminoimidazole ribotide + HCO3- <=> ADP + Orthophosphate + 5-Carboxyamino-1-(5-phospho-D-ribosyl)imidazole (R07404, EC 6.3.4.18). Catalysed by 5-(carboxyamino)imidazole ribonucleotide synthase: FH974_15710.
  5-Carboxyamino-1-(5-phospho-D-ribosyl)imidazole <=> 1-(5-Phospho-D-ribosyl)-5-amino-4-imidazolecarboxylate (R07405, EC 5.4.99.18). Catalysed by 5-(carboxyamino)imidazole ribonucleotide mutase: purE (FH974_15705).
  1-(5-Phospho-D-ribosyl)-5-amino-4-imidazolecarboxylate <=> 1-(5'-Phosphoribosyl)-5-amino-4-(N-succinocarboxamide)-imidazole. ATP + 1-(5-Phospho-D-ribosyl)-5-amino-4-imidazolecarboxylate + L-Aspartate <=> ADP + Orthophosphate + 1-(5'-Phosphoribosyl)-5-amino-4-(N-succinocarboxamide)-imidazole (R04591, EC 6.3.2.6). Catalysed by phosphoribosylaminoimidazole-succinocarboxamide synthase: FH974_06925.
  1-(5'-Phosphoribosyl)-5-amino-4-(N-succinocarboxamide)-imidazole <=> 1-(5'-Phosphoribosyl)-5-amino-4-imidazolecarboxamide. 1-(5'-Phosphoribosyl)-5-amino-4-(N-succinocarboxamide)-imidazole <=> Fumarate + 1-(5'-Phosphoribosyl)-5-amino-4-imidazolecarboxamide (R04559, EC 4.3.2.2). Catalysed by adenylosuccinate lyase: purB (FH974_10440).
  1-(5'-Phosphoribosyl)-5-amino-4-imidazolecarboxamide <=> 1-(5'-Phosphoribosyl)-5-formamido-4-imidazolecarboxamide. 10-Formyltetrahydrofolate + 1-(5'-Phosphoribosyl)-5-amino-4-imidazolecarboxamide <=> Tetrahydrofolate + 1-(5'-Phosphoribosyl)-5-formamido-4-imidazolecarboxamide (R04560, EC 2.1.2.3). Catalysed by phosphoribosylaminoimidazolecarboxamide formyltransferase / IMP cyclohydrolase: purH.
  5'-Phosphoribosylglycinamide <=> 5'-Phosphoribosyl-N-formylglycinamide. Formate + ATP + 5'-Phosphoribosylglycinamide <=> ADP + Orthophosphate + 5'-Phosphoribosyl-N-formylglycinamide (R06974, EC 6.3.1.21). Catalysed by phosphoribosylglycinamide formyltransferase 2: purT (FH974_08180).
  (2S,3S)-3-Hydroxy-2-methylbutanoyl-CoA <=> 2-Methylacetoacetyl-CoA. (2S,3S)-3-Hydroxy-2-methylbutanoyl-CoA + NAD+ <=> 2-Methylacetoacetyl-CoA + NADH + H+ (R04203, EC 1.1.1.35). Catalysed by 3-hydroxyacyl-CoA dehydrogenase / enoyl-CoA hydratase / 3-hydroxybutyryl-CoA epimerase: fadJ; 3-hydroxyacyl-CoA dehydrogenase / enoyl-CoA hydratase / 3-hydroxybutyryl-CoA epimerase / enoyl-CoA isomerase: fadB.
  (2S,3S)-3-Hydroxy-2-methylbutanoyl-CoA <=> 2-Methylbut-2-enoyl-CoA. (2S,3S)-3-Hydroxy-2-methylbutanoyl-CoA <=> 2-Methylbut-2-enoyl-CoA + H2O (R04204, EC 4.2.1.17). Catalysed by enoyl-CoA hydratase: FH974_25175; 3-hydroxyacyl-CoA dehydrogenase / enoyl-CoA hydratase / 3-hydroxybutyryl-CoA epimerase: fadJ; 3-hydroxyacyl-CoA dehydrogenase / enoyl-CoA hydratase / 3-hydroxybutyryl-CoA epimerase / enoyl-CoA isomerase: fadB.
  2-Octaprenyl-6-methoxy-1,4-benzoquinone <=> 2-Octaprenyl-3-methyl-6-methoxy-1,4-benzoquinone. 2-Octaprenyl-6-methoxy-1,4-benzoquinone + S-Adenosyl-L-methionine <=> 2-Octaprenyl-3-methyl-6-methoxy-1,4-benzoquinone + S-Adenosyl-L-homocysteine (R04990). Catalysed by demethylmenaquinone methyltransferase / 2-methoxy-6-polyprenyl-1,4-benzoquinol methylase: ubiE.
  2-Octaprenyl-3-methyl-5-hydroxy-6-methoxy-1,4-benzoquinone <=> Ubiquinone-8. 2-Octaprenyl-3-methyl-5-hydroxy-6-methoxy-1,4-benzoquinone + S-Adenosyl-L-methionine <=> Ubiquinone-8 + S-Adenosyl-L-homocysteine (R05614, EC 2.1.1.64). Catalysed by 2-polyprenyl-6-hydroxyphenyl methylase / 3-demethylubiquinone-9 3-methyltransferase: ubiG.
  UDP-glucose <=> D-Glucose 1-phosphate. UTP + D-Glucose 1-phosphate <=> Diphosphate + UDP-glucose (R00289, EC 2.7.7.9). Catalysed by UTP--glucose-1-phosphate uridylyltransferase: galU (FH974_11170), galU (FH974_11300); UTP---glucose-1-phosphate uridylyltransferase: FH974_06600.
  D-Fructose <=> D-Fructose 6-phosphate. ATP + D-Fructose <=> ADP + D-Fructose 6-phosphate (R00760, EC 2.7.1.4). Catalysed by fructokinase: FH974_21325.
  Sucrose <=> D-Fructose. Sucrose + H2O <=> D-Fructose + D-Glucose (R00801, EC 3.2.1.20). Catalysed by alpha-glucosidase: malZ (FH974_08925).
  (S)-3-Methyl-2-oxopentanoic acid + Enzyme N6-(lipoyl)lysine <=> [Dihydrolipoyllysine-residue (2-methylpropanoyl)transferase] S-(2-methylbutanoyl)dihydrolipoyllysine + CO2 (R04225, EC 1.2.4.4). Catalysed by 2-oxoisovalerate dehydrogenase E1 component subunit alpha: pdhA (FH974_20975); 2-oxoisovalerate dehydrogenase E1 component subunit beta: FH974_20980.
  Enzyme N6-(dihydrolipoyl)lysine + NAD+ <=> Enzyme N6-(lipoyl)lysine + NADH + H+ (R07618, EC 1.8.1.4). Catalysed by dihydrolipoyl dehydrogenase: FH974_01040, lpdA.
  Sinigrin-6-phosphate + H2O <=> Allyl isothiocyanate + Sulfate + D-Glucose 6-phosphate (R13792, EC 3.2.1.86). Catalysed by 6-phospho-beta-glucosidase: ascB (FH974_23865).

[Other genes on the map]
  glpE (FH974_00500): thiosulfate sulfurtransferase GlpE [K02439; EC 2.8.1.1]
  plsX (FH974_05775): phosphate acyltransferase PlsX [K03621; EC 2.3.1.274]
  aguB (FH974_08455): N-carbamoylputrescine amidase [K12251; EC 3.5.1.53]

[Modules complete in this genome]
  Valine/isoleucine biosynthesis, pyruvate => valine / 2-oxobutanoate => isoleucine (M00019)
  Cysteine biosynthesis, serine => cysteine (M00021)
  Shikimate pathway, phosphoenolpyruvate + erythrose-4P => chorismate (M00022)
  Tryptophan biosynthesis, chorismate => tryptophan (M00023)
  Phenylalanine biosynthesis, chorismate => phenylpyruvate => phenylalanine (M00024)
  Riboflavin biosynthesis, plants and bacteria, GTP => riboflavin/FMN/FAD (M00125)
  C10-C20 isoprenoid biosynthesis, bacteria (M00364)
  Histidine biosynthesis, PRPP => histidine (M00026)
  Glyoxylate cycle (M00012)
  Menaquinone biosynthesis, chorismate (+ polyprenyl-PP) => menaquinol (M00116)
  Ubiquinone biosynthesis, prokaryotes, chorismate (+ polyprenyl-PP) => ubiquinol (M00117)
  Threonine biosynthesis, aspartate => homoserine => threonine (M00018)
  Heme biosynthesis, plants and bacteria, glutamate => heme (M00121)
  C5 isoprenoid biosynthesis, non-mevalonate pathway (M00096)
  Leucine biosynthesis, 2-oxoisovalerate => 2-oxoisocaproate (M00432)
  Siroheme biosynthesis, glutamyl-tRNA => siroheme (M00846)
  dTDP-L-Rha biosynthesis, Glc-1P => dTDP-L-Rha (M00793)

[Related pathways]
  Glycolysis / Gluconeogenesis; Citrate cycle (TCA cycle); Pentose phosphate pathway; Ascorbate and aldarate metabolism; Ubiquinone and other terpenoid-quinone biosynthesis; Arginine biosynthesis; Purine metabolism; Alanine, aspartate and glutamate metabolism; Glycine, serine and threonine metabolism; Monobactam biosynthesis; Cysteine and methionine metabolism; Valine, leucine and isoleucine degradation; Valine, leucine and isoleucine biosynthesis; Lysine biosynthesis; Carbapenem biosynthesis; Histidine metabolism; Tryptophan metabolism; Phenylalanine, tyrosine and tryptophan biosynthesis; Novobiocin biosynthesis; Phosphonate and phosphinate metabolism; Cyanoamino acid metabolism; Starch and sucrose metabolism; Streptomycin biosynthesis; Polyketide sugar unit biosynthesis; Acarbose and validamycin biosynthesis; Glycerophospholipid metabolism; alpha-Linolenic acid metabolism; Glyoxylate and dicarboxylate metabolism; Butanoate metabolism; Riboflavin metabolism; Pantothenate and CoA biosynthesis; Porphyrin metabolism; Terpenoid backbone biosynthesis; Biosynthesis of various plant secondary metabolites; Biosynthesis of siderophore group nonribosomal peptides
